One subsystem of AGORA2 Salmonella enterica subsp enterica serovar Enteritidis str P125109, a genome-scale metabolic model of Salmonella enterica subsp enterica serovar Enteritidis str P125109, version 2.01: 8 reactions and 12 genes.

reaction | equation | compartment | EC | gene rule | PMID
(5-Glutamyl)-peptide:amino-acid 5-glutamyltransferase | L-3-Cyanoalanine + L-glutamate + H+ ⇌ gamma-Glutamyl-beta-cyanoalanine + H2O | cytosol | 2.3.2.2 | SEN_RS17550 | -
(5-Glutamyl)-peptide:amino-acid 5-glutamyltransferase | L-3-Cyanoalanine + L-glutamate + 2 H+ → gamma-Glutamyl-3-aminopropiononitrile + CO2 + H2O | cytosol | 2.3.2.2 | SEN_RS17550 | -
Alanyl Aminopeptidase (Cys-Gly) | L-cysteinylglycine + H2O → L-cysteine + Glycine | cytosol | 3.4.11.1, 3.4.11.2, 3.4.11.23, 3.4.13.-, 3.4.13.18 | SEN_RS01115 or SEN_RS21990 or SEN_RS04765 or SEN_RS01535 or SEN_RS04095 or SEN_RS13090 or (SEN_RS04095 or SEN_RS22205) | -
Gamma-Glutamylcysteine Synthetase | ATP + L-cysteine + L-glutamate → ADP + gamma-L-Glutamyl-L-cysteine + H+ + phosphate | cytosol | 6.3.2.2 | SEN_RS13865 | -
Glutathione Synthetase | ATP + gamma-L-Glutamyl-L-cysteine + Glycine → ADP + Reduced glutathione + H+ + phosphate | cytosol | 6.3.2.3 | SEN_RS15285 | -
Glutathione Peroxidase | 2 Reduced glutathione + Hydrogen peroxide → Oxidized glutathione + 2 H2O | cytosol | 1.11.1.9 | SEN_RS08830 | -
glutathione disulfide reductase | 2 Reduced glutathione + NADP+ ⇌ Oxidized glutathione + H+ + NADPH | cytosol | 1.8.1.7 | SEN_RS17780 | -
Gamma-glutamyltransferase | L-cysteinylglycine + L-glutamate → Reduced glutathione + H2O | cytosol | 2.3.2.2 | SEN_RS17550 | -

Subsystem: Glutathione metabolism